# Nucleotide metabolism - Pseudomonas aeruginosa c7447m
KEGG pathway paec01232
Organism: Pseudomonas aeruginosa c7447m (Prokaryotes > Bacteria > other Gammaproteobacteria > Pseudomonas)
Projected from a reference pathway through KEGG orthologs, so not all of it need apply to this organism.
Class: Pathway map

Deoxyribonucleotide biosynthesis, ADP/GDP/CDP/UDP => dATP/dGTP/dCTP/dUTP (module M00053, complete in this genome):
1) ADP => dADP. dADP + Thioredoxin disulfide + H2O <=> Thioredoxin + ADP (R02017, EC 1.17.4.1). Catalysed by ribonucleoside-diphosphate reductase alpha chain: M802_1190, M802_5682; ribonucleoside-diphosphate reductase beta chain: M802_1189.
2) dADP <=> dATP. ATP + dADP <=> ADP + dATP (R01137, EC 2.7.4.6). Catalysed by nucleoside-diphosphate kinase: ndk (M802_3930).
3) New starting compound: GDP => dGDP. dGDP + Thioredoxin disulfide + H2O <=> GDP + Thioredoxin (R02019, EC 1.17.4.1). Catalysed by ribonucleoside-diphosphate reductase alpha chain: M802_1190, M802_5682; ribonucleoside-diphosphate reductase beta chain: M802_1189.
4) dGDP <=> dGTP. ATP + dGDP <=> ADP + dGTP (R01857, EC 2.7.4.6). Catalysed by nucleoside-diphosphate kinase: ndk.
5) New starting compound: CDP => dCDP. dCDP + Thioredoxin disulfide + H2O <=> Thioredoxin + CDP (R02024, EC 1.17.4.1). Catalysed by ribonucleoside-diphosphate reductase alpha chain: M802_1190, M802_5682; ribonucleoside-diphosphate reductase beta chain: M802_1189.
6) dCDP <=> dCTP. ATP + dCDP <=> ADP + dCTP (R02326, EC 2.7.4.6). Catalysed by nucleoside-diphosphate kinase: ndk.
7) New starting compound: UDP <=> dUDP. dUDP + Thioredoxin disulfide + H2O <=> Thioredoxin + UDP (R02018, EC 1.17.4.1). Catalysed by ribonucleoside-diphosphate reductase alpha chain: M802_1190, M802_5682; ribonucleoside-diphosphate reductase beta chain: M802_1189.
8) dUDP <=> dUTP. ATP + dUDP <=> ADP + dUTP (R02331, EC 2.7.4.6). Catalysed by nucleoside-diphosphate kinase: ndk.

Pyrimidine deoxyribonucleotide biosynthesis, UDP => dTTP (module M00938, complete in this genome):
1) UDP <=> dUDP. Reaction R02018 (M802_1190, M802_5682, M802_1189), as in step 7 of module M00053.
2) dUDP <=> dUTP. Reaction R02331 (ndk), as in step 8 of module M00053.
3) dUTP => dUMP. dUTP + H2O <=> dUMP + Diphosphate (R02100, EC 3.6.1.23). Catalysed by dUTP diphosphatase: dut (M802_5499).
4) dUMP => dTMP. dUMP + 5,10-Methylenetetrahydrofolate <=> Dihydrofolate + dTMP (R02101, EC 2.1.1.45). Catalysed by thymidylate synthase: thyA (M802_350).
5) dTMP => dTDP. ATP + dTMP <=> ADP + dTDP (R02094, EC 2.7.4.9). Catalysed by dTMP kinase: tmk (M802_3064).
6) dTDP <=> dTTP. ATP + dTDP <=> ADP + dTTP (R02093, EC 2.7.4.6). Catalysed by nucleoside-diphosphate kinase: ndk.

Guanine ribonucleotide biosynthesis, IMP => GDP,GTP (module M00050, complete in this genome):
1) IMP => Xanthosine 5'-phosphate. IMP + NAD+ + H2O <=> Xanthosine 5'-phosphate + NADH + H+ (R01130, EC 1.1.1.205). Catalysed by IMP dehydrogenase: guaB (M802_3892).
2) Xanthosine 5'-phosphate => GMP. ATP + Xanthosine 5'-phosphate + Ammonia <=> AMP + Diphosphate + GMP (R01230, EC 6.3.5.2). Catalysed by GMP synthase (glutamine-hydrolysing): guaA (M802_3891). Alternatively: ATP + Xanthosine 5'-phosphate + L-Glutamine + H2O <=> AMP + Diphosphate + GMP + L-Glutamate (R01231, EC 6.3.5.2). Catalysed by GMP synthase (glutamine-hydrolysing): guaA.
3) GMP <=> GDP. ATP + GMP <=> ADP + GDP (R00332, EC 2.7.4.8). Catalysed by guanylate kinase: gmk (M802_5514).
4) GDP <=> GTP. ATP + GDP <=> ADP + GTP (R00330, EC 2.7.4.6). Catalysed by nucleoside-diphosphate kinase: ndk.

Pyrimidine ribonucleotide biosynthesis, UMP => UDP/UTP,CDP/CTP (module M00052, complete in this genome):
1) UMP <=> UDP. ATP + UMP <=> ADP + UDP (R00158, EC 2.7.4.22). Catalysed by uridylate kinase: pyrH (M802_3775).
2) UDP <=> UTP. ATP + UDP <=> ADP + UTP (R00156, EC 2.7.4.6). Catalysed by nucleoside-diphosphate kinase: ndk.
3) UTP => CTP. ATP + UTP + Ammonia <=> ADP + Orthophosphate + CTP (R00571, EC 6.3.4.2). Catalysed by CTP synthase: pyrG (M802_3758). Alternatively: ATP + UTP + L-Glutamine + H2O <=> ADP + Orthophosphate + CTP + L-Glutamate (R00573, EC 6.3.4.2). Catalysed by CTP synthase: pyrG.
4) CTP <=> CDP. ATP + CDP <=> ADP + CTP (R00570, EC 2.7.4.6). Catalysed by nucleoside-diphosphate kinase: ndk.

Adenine ribonucleotide degradation, AMP => Urate (module M00958, complete in this genome):
1) AMP => IMP. Reaction R00181. No gene is listed for this step.
2) IMP => Inosine. IMP + H2O <=> Inosine + Orthophosphate (R01126, EC 3.1.3.5, 3.1.3.-). Catalysed by 5'/3'-nucleotidase: surE (M802_3746); GMP/IMP 5'-nucleotidase: M802_5352.
3) From the substrate of step 1: AMP => Adenosine. AMP + H2O <=> Adenosine + Orthophosphate (R00183, EC 3.1.3.5). Catalysed by 5'/3'-nucleotidase: surE.
4) Adenosine => Inosine. Adenosine + H2O <=> Inosine + Ammonia (R01560, EC 3.5.4.4). Catalysed by purine-nucleoside/S-methyl-5'-thioadenosine phosphorylase / adenosine deaminase: M802_1507, M802_4690.
5) Inosine <=> Hypoxanthine. Inosine + Orthophosphate <=> Hypoxanthine + alpha-D-Ribose 1-phosphate (R01863, EC 2.4.2.1). Catalysed by purine-nucleoside/S-methyl-5'-thioadenosine phosphorylase / adenosine deaminase: M802_1507, M802_4690; purine/pyrimidine-nucleoside phosphorylase: M802_1615.
6) Hypoxanthine => Xanthine. Hypoxanthine + NAD+ + H2O <=> Xanthine + NADH + H+ (R01768, EC 1.17.1.4). Catalysed by xanthine dehydrogenase small subunit: xdhA (M802_1563); xanthine dehydrogenase large subunit: xdhB (M802_1562); xanthine dehydrogenase YagT iron-sulfur-binding subunit: M802_1991.
7) Xanthine => Urate. Xanthine + NAD+ + H2O <=> Urate + NADH + H+ (R02103, EC 1.17.1.4). Catalysed by xanthine dehydrogenase small subunit: xdhA; xanthine dehydrogenase large subunit: xdhB; xanthine dehydrogenase YagT iron-sulfur-binding subunit: M802_1991.

Adenine ribonucleotide biosynthesis, IMP => ADP,ATP (module M00049, complete in this genome):
1) IMP => N6-(1,2-Dicarboxyethyl)-AMP. GTP + IMP + L-Aspartate <=> GDP + Orthophosphate + N6-(1,2-Dicarboxyethyl)-AMP (R01135, EC 6.3.4.4). Catalysed by adenylosuccinate synthase: purA (M802_5108).
2) N6-(1,2-Dicarboxyethyl)-AMP => AMP. N6-(1,2-Dicarboxyethyl)-AMP <=> Fumarate + AMP (R01083, EC 4.3.2.2). Catalysed by adenylosuccinate lyase: purB (M802_2706), M802_3636, purB (M802_3637).
3) AMP <=> ADP. ATP + AMP <=> 2 ADP (R00127, EC 2.7.4.3). Catalysed by adenylate kinase: adk (M802_3807).
4) ADP <=> ATP. ATP + NDP <=> ADP + Nucleoside triphosphate (R00331, EC 2.7.4.6). Catalysed by nucleoside-diphosphate kinase: ndk.

Guanine ribonucleotide degradation, GMP => Urate (module M00959, complete in this genome):
1) GMP => Guanosine. GMP + H2O <=> Guanosine + Orthophosphate (R01227, EC 3.1.3.5, 3.1.3.-). Catalysed by 5'/3'-nucleotidase: surE; GMP/IMP 5'-nucleotidase: M802_5352.
2) Guanosine <=> Guanine. Guanosine + Orthophosphate <=> Guanine + alpha-D-Ribose 1-phosphate (R02147, EC 2.4.2.1). Catalysed by purine-nucleoside/S-methyl-5'-thioadenosine phosphorylase / adenosine deaminase: M802_1507, M802_4690; purine/pyrimidine-nucleoside phosphorylase: M802_1615.
3) Guanine => Xanthine. Guanine + H2O <=> Xanthine + Ammonia (R01676, EC 3.5.4.3). Catalysed by guanine deaminase: guaD (M802_140), guaD (M802_1560), M802_2567.
4) Xanthine => Urate. Reaction R02103 (xdhA, xdhB, M802_1991), as in step 7 of module M00958.

Further reactions:
* AMP => Adenine. AMP + H2O <=> Adenine + D-Ribose 5-phosphate (R00182, EC 3.2.2.4). Catalysed by AMP nucleosidase: amn (M802_4098); pyrimidine/purine-5'-nucleotide nucleosidase: M802_4245.
* Adenine <=> AMP. AMP + Diphosphate <=> Adenine + 5-Phospho-alpha-D-ribose 1-diphosphate (R00190, EC 2.4.2.7). Catalysed by adenine phosphoribosyltransferase: apt (M802_1582).
* Adenine => Hypoxanthine. Adenine + H2O <=> Hypoxanthine + Ammonia (R01244, EC 3.5.4.2). Catalysed by adenine deaminase: add (M802_154).
* Hypoxanthine => IMP. IMP + Diphosphate <=> Hypoxanthine + 5-Phospho-alpha-D-ribose 1-diphosphate (R01132, EC 2.4.2.8). Catalysed by hypoxanthine phosphoribosyltransferase: M802_4798.
* dGTP => Deoxyguanosine. dGTP + H2O <=> Deoxyguanosine + Triphosphate (R01856, EC 3.1.5.1). Catalysed by dGTPase: dgt (M802_1160), M802_3147.
* dGMP => Deoxyguanosine. dGMP + H2O <=> Deoxyguanosine + Orthophosphate (R01968, EC 3.1.3.5). Catalysed by 5'/3'-nucleotidase: surE.
* Guanine => GMP. GMP + Diphosphate <=> Guanine + 5-Phospho-alpha-D-ribose 1-diphosphate (R01229, EC 2.4.2.22, 2.4.2.8). Catalysed by hypoxanthine phosphoribosyltransferase: M802_4798; xanthine phosphoribosyltransferase: xpt (M802_5476).
* dGMP <=> dGDP. ATP + dGMP <=> ADP + dGDP (R02090, EC 2.7.4.8). Catalysed by guanylate kinase: gmk.
* CMP => Cytosine. CMP + H2O <=> Cytosine + D-Ribose 5-phosphate (R00510, EC 3.2.2.10). Catalysed by pyrimidine/purine-5'-nucleotide nucleosidase: M802_4245.
* Cytosine => Uracil. Cytosine + H2O <=> Uracil + Ammonia (R00974, EC 3.5.4.1). Catalysed by cytosine/creatinine deaminase: codA (M802_447).
* Uracil => UMP. UMP + Diphosphate <=> Uracil + 5-Phospho-alpha-D-ribose 1-diphosphate (R00966, EC 2.4.2.9). Catalysed by uracil phosphoribosyltransferase: upp (M802_4799); pyrimidine operon attenuation protein / uracil phosphoribosyltransferase: pyrR (M802_413).
* UMP => Uridine. UMP + H2O <=> Uridine + Orthophosphate (R00963, EC 3.1.3.5). Catalysed by 5'/3'-nucleotidase: surE.
* UMP => Uracil. UMP + H2O <=> Uracil + D-Ribose 5-phosphate (R12955, EC 3.2.2.10). Catalysed by pyrimidine/purine-5'-nucleotide nucleosidase: M802_4245.
* Uridine <=> Uracil. Uridine + Orthophosphate <=> Uracil + alpha-D-Ribose 1-phosphate (R01876, EC 2.4.2.2). Catalysed by purine/pyrimidine-nucleoside phosphorylase: M802_1615.
* CMP => Cytidine. CMP + H2O <=> Cytidine + Orthophosphate (R00511, EC 3.1.3.5). Catalysed by 5'/3'-nucleotidase: surE.
* CMP <=> CDP. ATP + CMP <=> ADP + CDP (R00512, EC 2.7.4.25). Catalysed by CMP/dCMP kinase: cmk (M802_3272).
* Cytidine <=> Cytosine. Cytidine + Orthophosphate <=> Cytosine + alpha-D-Ribose 1-phosphate (R02296, EC 2.4.2.2). Catalysed by purine/pyrimidine-nucleoside phosphorylase: M802_1615.
* dUMP => dUDP. ATP + dUMP <=> ADP + dUDP (R02098, EC 2.7.4.9). Catalysed by dTMP kinase: tmk.
* dUMP => Deoxyuridine. dUMP + H2O <=> Deoxyuridine + Orthophosphate (R02102, EC 3.1.3.5). Catalysed by 5'/3'-nucleotidase: surE.
* dCMP => Deoxycytidine. dCMP + H2O <=> Deoxycytidine + Orthophosphate (R01664, EC 3.1.3.5). Catalysed by 5'/3'-nucleotidase: surE.
* dCMP <=> dCDP. ATP + dCMP <=> ADP + dCDP (R01665, EC 2.7.4.25). Catalysed by CMP/dCMP kinase: cmk.
* dCTP => dUTP. dCTP + H2O <=> dUTP + Ammonia (R02325, EC 3.5.4.13). Catalysed by dCTP deaminase: dcd (M802_3602).
* dTMP => Thymidine. dTMP + H2O <=> Thymidine + Orthophosphate (R01569, EC 3.1.3.5). Catalysed by 5'/3'-nucleotidase: surE.
* dTMP => Thymine. dTMP + H2O <=> Thymine + 2-Deoxy-D-ribose 1-phosphate (R12956, EC 3.2.2.10). Catalysed by pyrimidine/purine-5'-nucleotide nucleosidase: M802_4245.
* Thymidine <=> Thymine. Thymidine + Orthophosphate <=> Thymine + 2-Deoxy-D-ribose 1-phosphate (R01570, EC 2.4.2.2). Catalysed by purine/pyrimidine-nucleoside phosphorylase: M802_1615.
* dTTP => dTMP. dTTP + H2O <=> dTMP + Diphosphate (R11323, EC 3.6.1.9, 3.6.1.-). Catalysed by nucleoside triphosphate diphosphatase: M802_963; nucleoside triphosphate pyrophosphatase: maf (M802_4622).
* Adenosine <=> Adenine. Adenosine + Orthophosphate <=> Adenine + alpha-D-Ribose 1-phosphate (R01561, EC 2.4.2.1). Catalysed by purine-nucleoside/S-methyl-5'-thioadenosine phosphorylase / adenosine deaminase: M802_1507, M802_4690; purine/pyrimidine-nucleoside phosphorylase: M802_1615.
* Xanthine => Xanthosine 5'-phosphate. Xanthosine 5'-phosphate + Diphosphate <=> Xanthine + 5-Phospho-alpha-D-ribose 1-diphosphate (R02142, EC 2.4.2.22, 2.4.2.8). Catalysed by hypoxanthine phosphoribosyltransferase: M802_4798; xanthine phosphoribosyltransferase: xpt.
* Xanthosine 5'-phosphate => Xanthosine. Xanthosine 5'-phosphate + H2O <=> Xanthosine + Orthophosphate (R02719, EC 3.1.3.5). Catalysed by 5'/3'-nucleotidase: surE.
* Xanthosine <=> Xanthine. Xanthosine + Orthophosphate <=> Xanthine + alpha-D-Ribose 1-phosphate (R02297, EC 2.4.2.1). Catalysed by purine/pyrimidine-nucleoside phosphorylase: M802_1615.
* ATP => AMP. ATP + H2O <=> AMP + Diphosphate (R00087, EC 3.6.1.9). Catalysed by nucleoside triphosphate diphosphatase: M802_963.
* ATP => dATP. ATP + Formate <=> dATP + CO2 + H2O (R11634, EC 1.1.98.6). Catalysed by ribonucleoside-triphosphate reductase (formate): nrdD (M802_1980).
* GTP => GMP. GTP + H2O <=> GMP + Diphosphate (R00426, EC 3.6.1.9). Catalysed by nucleoside triphosphate diphosphatase: M802_963.
* GTP => dGTP. GTP + Formate <=> dGTP + CO2 + H2O (R11633, EC 1.1.98.6). Catalysed by ribonucleoside-triphosphate reductase (formate): nrdD.
* UTP => UMP. UTP + H2O <=> UMP + Diphosphate (R00662, EC 3.6.1.9, 3.6.1.-). Catalysed by nucleoside triphosphate diphosphatase: M802_963; nucleoside triphosphate pyrophosphatase: maf; UTP pyrophosphatase: M802_572.
* UTP => dUTP. UTP + Formate <=> dUTP + CO2 + H2O (R11635, EC 1.1.98.6). Catalysed by ribonucleoside-triphosphate reductase (formate): nrdD.
* CTP => CMP. CTP + H2O <=> CMP + Diphosphate (R00515, EC 3.6.1.9, 3.6.1.-). Catalysed by nucleoside triphosphate diphosphatase: M802_963; nucleoside triphosphate pyrophosphatase: maf.
* CTP => dCTP. CTP + Formate <=> dCTP + CO2 + H2O (R11636, EC 1.1.98.6). Catalysed by ribonucleoside-triphosphate reductase (formate): nrdD.
* XTP => Xanthosine 5'-phosphate. XTP + H2O <=> Xanthosine 5'-phosphate + Diphosphate (R02720, EC 3.6.1.66). Catalysed by XTP/dITP diphosphohydrolase: rdgB (M802_396).
* dIDP <=> dITP. ATP + dIDP <=> ADP + dITP (R03530, EC 2.7.4.6). Catalysed by nucleoside-diphosphate kinase: ndk.
* dITP => 2'-Deoxyinosine 5'-phosphate. dITP + H2O <=> 2'-Deoxyinosine 5'-phosphate + Diphosphate (R03531, EC 3.6.1.66). Catalysed by XTP/dITP diphosphohydrolase: rdgB.
* 2'-Deoxyinosine 5'-phosphate => Deoxyinosine. 2'-Deoxyinosine 5'-phosphate + H2O <=> Deoxyinosine + Orthophosphate (R12958, EC 3.1.3.5). Catalysed by 5'/3'-nucleotidase: surE.
* IDP <=> ITP. ATP + IDP <=> ADP + ITP (R00722, EC 2.7.4.6). Catalysed by nucleoside-diphosphate kinase: ndk.
* dAMP <=> dADP. ATP + dAMP <=> ADP + dADP (R01547, EC 2.7.4.3). Catalysed by adenylate kinase: adk.
* dAMP => Deoxyadenosine. dAMP + H2O <=> Deoxyadenosine + Orthophosphate (R02088, EC 3.1.3.5). Catalysed by 5'/3'-nucleotidase: surE.

Modules complete in this genome:
* Adenine ribonucleotide biosynthesis, IMP => ADP,ATP (M00049)
* Guanine ribonucleotide biosynthesis, IMP => GDP,GTP (M00050)
* Pyrimidine ribonucleotide biosynthesis, UMP => UDP/UTP,CDP/CTP (M00052)
* Deoxyribonucleotide biosynthesis, ADP/GDP/CDP/UDP => dATP/dGTP/dCTP/dUTP (M00053)
* Pyrimidine deoxyribonucleotide biosynthesis, UDP => dTTP (M00938)
* Guanine ribonucleotide degradation, GMP => Urate (M00959)
* Adenine ribonucleotide degradation, AMP => Urate (M00958)
